One subsystem of 515621.3 (emmamglass/PATHGENN), a genome-scale metabolic model of Clostridium botulinum Ba4 str. 657: 4 reactions and 10 genes.
The model file names no subsystems; reactions are grouped by the subsystem or pathway that their identifiers have in BiGG, VMH, KEGG or MetaCyc, so a group may be only a fragment of its pathway.
The model names genes by KEGG entries, such as tex:Teth514_0627. These are probably homologs, not this organism's own genes.

reaction | equation | compartment | EC | gene rule | PMID
cis-3-Chloro-2-propene-1-ol:NAD+ oxidoreductase | cis-3-Chloro-2-propene-1-ol + NAD ⇌ cis-3-Chloroallyl aldehyde + NADH + H+ | cytosol | 1.1.1.1 | tex:Teth514_0627 or dsa:Desal_0467 or cbi:CLJ_B0401 or mta:Moth_1911 | -
rxn06890 | H2O + cis-3-Chloroallyl aldehyde → cis-3-Chloroacrylic acid + 3 H+ | cytosol | 1.2.1.3 | cbi:CLJ_B1148 | -
Reduced Ferredoxin:Acetylene Oxidoreductase (Atp-Hydrolysing) | Ethyne + H2O + ATP + H+ + Reducedferredoxin ⇌ Ethylene + ADP + Phosphate + Oxidizedferredoxin | cytosol | 1.18.6.1 | ccl:Clocl_2292 or cbi:CLJ_B0762 or mana:MAMMFC1_00272 or cace:CACET_c14000 or mzi:HWN40_01995 | -
Chloroacetaldehyde:NAD+ oxidoreductase | 2-Chloroethanal + H2O + NAD ⇌ Chloroacetic acid + NADH + 2 H+ | cytosol | 1.2.1.-, 1.2.1.3 | cbi:CLJ_B1148 | -

Genes: tex:Teth514_0627, dsa:Desal_0467, cbi:CLJ_B0401, mta:Moth_1911, ccl:Clocl_2292, cbi:CLJ_B0762, mana:MAMMFC1_00272, cace:CACET_c14000, mzi:HWN40_01995, cbi:CLJ_B1148

Subsystem: Chloroalkane and chloroalkene degradation